# Cardiolipin Biosynthesis CL(20:3(11Z,14Z,17Z)/14:0/22:5(7Z,10Z,13Z,16Z,19Z)/20:5(5Z,8Z,11Z,14Z,17Z)) (SMP0229149)

Organism: Homo sapiens
Category: Metabolite Pathway / Metabolic

## Reactions among these elements
1. Dihydroxyacetone phosphate + NADH => Glycerol 3-phosphate + NAD; enzyme: Glycerol-3-phosphate dehydrogenase [NAD(+)], cytoplasmic (GPD1)

## Proteins
Glycerol-3-phosphate dehydrogenase [NAD(+)], cytoplasmic (GPD1, P21695); 1-Acyl-sn-glycerol-3-phosphate acyltransferase epsilon (AGPAT5, Q9NUQ2); Phosphatidate cytidylyltransferase 2 (CDS2, O95674); CDP-diacylglycerol--glycerol-3-phosphate 3-phosphatidyltransferase, mitochondrial (PGS1, Q32NB8); Phosphatidylglycerophosphatase and protein-tyrosine phosphatase 1 (PTPMT1, Q8WUK0); Cardiolipin synthase (CRLS1, Q9UJA2); Glycerol-3-phosphate acyltransferase

## Genes in the diagram
GPAM

## Metabolites
Coenzyme A; Cytidine monophosphate; Cytidine triphosphate; Dihydroxyacetone phosphate; Eicosatrienoyl-CoA; Glycerol 3-phosphate; Hydrogen Ion; NAD; NADH; PG(16:0/16:0); Phosphate; Pyrophosphate; Tetradecanoyl-CoA ; Water

## Description
Cardiolipin (CL) is an important component of the inner mitochondrial membrane where it constitutes about 20% of the total lipid composition. It is essential for the optimal function of numerous enzymes that are involved in mitochondrial energy metabolism (Wikipedia). Cardiolipin biosynthesis occurs mainly in the mitochondria, but there also exists an alternative synthesis route for CDP-diacylglycerol that takes place in the endoplasmic reticulum. This second route may supplement this pathway. All membrane-localized enzymes are coloured dark green in the image. First, dihydroxyacetone phosphate (or glycerone phosphate) from glycolysis is used by the cytosolic enzyme glycerol-3-phosphate dehydrogenase [NAD(+)] to synthesize sn-glycerol 3-phosphate. Second, the mitochondrial outer membrane enzyme glycerol-3-phosphate acyltransferase esterifies an acyl-group to the sn-1 position of sn-glycerol 3-phosphate to form 1-acyl-sn-glycerol 3-phosphate (lysophosphatidic acid or LPA). Third, the enzyme 1-acyl-sn-glycerol-3-phosphate acyltransferase converts LPA into phosphatidic acid (PA or 1,2-diacyl-sn-glycerol 3-phosphate) by esterifying an acyl-group to the sn-2 position of the glycerol backbone. PA is then transferred to the inner mitochondrial membrane to continue cardiolipin synthesis. Fourth, magnesium-dependent phosphatidate cytidylyltransferase catalyzes the conversion of PA into CDP-diacylglycerol. Fifth, CDP-diacylglycerol--glycerol-3-phosphate 3-phosphatidyltransferase synthesizes phosphatidylglycerophosphate (PGP). Sixth, phosphatidylglycerophosphatase and protein-tyrosine phosphatase dephosphorylates PGP to form phosphatidylglycerol (PG). Last, cardiolipin synthase catalyzes the synthesis of cardiolipin by transferring a phosphatidyl group from a second CDP-diacylglycerol to PG. It requires a divalent metal cation cofactor.

## References
PMID 16678169, PMID 21173190, PMID 22409430, PMID 16460752, PMID 24549054, PMID 7772607, PMID 14702039, PMID 17974005